De Novo Triacylglycerol Biosynthesis TG(15:0/24:1(15Z)/18:0) (SMP0151585, PW153254)

Organism: Bos taurus
Category: Metabolite Pathway / Metabolic
Propagated by homology from SMP0017280

Summary:
A triglyceride (TG, triacylglycerol, TAG, or triacylglyceride) is an ester derived from glycerol and three fatty acids. Triglycerides are the main constituents of body fat in humans and other animals, as well as vegetable fat. They are also present in the blood to enable the bidirectional transference of adipose fat and blood glucose from the liver, and are a major component of human skin oils. (Wikipedia) De novo biosynthesis of triglycerides is also known as the phosphatidic acid pathway, and it is mainly associated with the liver and adipose tissue. All membrane-localized enzymes are coloured dark green in the image. First, dihydroxyacetone phosphate (or glycerone phosphate) from glycolysis is used by the cytosolic enzyme glycerol-3-phosphate dehydrogenase [NAD(+)] to synthesize sn-glycerol 3-phosphate. Second, the mitochondrial outer membrane enzyme glycerol-3-phosphate acyltransferase esterifies an acyl-group to the sn-1 position of sn-glycerol 3-phosphate to form 1-acyl-sn-glycerol 3-phosphate (lysophosphatidic acid or LPA). The next three steps are localized to the endoplasmic reticulum membrane. The enzyme 1-acyl-sn-glycerol-3-phosphate acyltransferase converts LPA into phosphatidic acid (1,2-diacyl-sn-glycerol 3-phosphate) by esterifying an acyl-group to the sn-2 position of the glycerol backbone. Next, magnesium-dependent phosphatidate phosphatase catalyzes the conversion of phosphatidic acid into diacylglycerol. Last, the enzyme diacylglycerol O-acyltransferase synthesizes triacylglycerol from diacylglycerol and a fatty acyl-CoA.

Proteins:
Glycerol-3-phosphate dehydrogenase [NAD(+)], cytoplasmic (GPD1, Q5EA88)

Metabolites:
Coenzyme A; DG(15:0/24:1(15Z)/0:0); Dihydroxyacetone phosphate; Glycerol 3-phosphate; Hydrogen Ion; LysoPA(15:0/0:0); NAD; NADH; Nervonoyl-CoA; PA(15:0/24:1(15Z)); Pentadecanoyl-CoA; Phosphate; Stearoyl-CoA; TG(15:0/24:1(15Z)/18:0); Water

Reactions among these elements:
1. Dihydroxyacetone phosphate + NADH => Glycerol 3-phosphate + NAD; enzyme: Glycerol-3-phosphate dehydrogenase [NAD(+)], cytoplasmic (GPD1)
2. Pentadecanoyl-CoA + Glycerol 3-phosphate => Coenzyme A + LysoPA(15:0/0:0); enzyme: Glycerol-3-phosphate acyltransferase (GNPAT), glycerol-3-phosphate acyltransferase
3. LysoPA(15:0/0:0) + Nervonoyl-CoA => Coenzyme A + PA(15:0/24:1(15Z)); enzyme: 1-Acyl-sn-glycerol-3-phosphate acyltransferase (AGPAT1)
4. PA(15:0/24:1(15Z)) + Water => DG(15:0/24:1(15Z)/0:0) + Phosphate; enzyme: Phosphatidate phosphatase
5. DG(15:0/24:1(15Z)/0:0) + Stearoyl-CoA => TG(15:0/24:1(15Z)/18:0) + Coenzyme A; enzyme: Diacylglycerol O-acyltransferase

References:
PMID 16305752, PMID 16276094, PMID 11860120, PMID 19393038, PMID 11827942, PMID 12077321